Tyrosine metabolism in Gramella forsetii (strain KT0803)
Subsystem of Path2Models BMID000000140425, a genome-scale metabolic model of Gramella forsetii (strain KT0803). It holds 22 reactions and 33 genes.
The model assigns no subsystems; reactions are grouped by the KEGG pathway of their KEGG reaction, so a group may be only a fragment of its pathway. Arrows are two-way because the pipeline did not curate directions.

1. Succinate-semialdehyde:NADP+ oxidoreductase, EC 1.2.1.16, 1.2.1.79
   2 H(+) + succinate(2-) + NADPH <=> 4-oxobutanoate + H2O + NADP(+)  (intracellular)
   Genes: GFO_2167 or MetaCyc_GI79_2167_MONOMER

2. Succinate-semialdehyde:NAD+ oxidoreductase, EC 1.2.1.16, 1.2.1.24
   2 H(+) + NADH(2-) + succinate(2-) <=> 4-oxobutanoate + H2O + NAD(+)  (intracellular)
   Genes: GFO_2167

3. 3,4-dihydroxyphenylethyleneglycol:NAD+ oxidoreductase, EC 1.1.1.1
   3,4-dihydroxyphenylethyleneglycol + NAD(+) <=> H(+) + NADH(2-) + 3,4-dihydroxymandelaldehyde  (intracellular)
   Genes: GFO_1574 or GFO_2086 or MetaCyc_GI79_760_MONOMER or MetaCyc_GI79_1574_MONOMER or MetaCyc_GI79_2086_MONOMER

4. 4-[(1R)-2-Amino-1-hydroxyethyl]-1,2-benzenediol:oxygen oxidoreductase(deaminating)(flavin-containing), EC 1.4.3.4
   H(+) + H2O + dioxygen + noradrenaline <=> H(+) + NH4(+) + 3,4-dihydroxymandelaldehyde + hydrogen peroxide  (intracellular)
   Genes: GFO_1974 or MetaCyc_GI79_1974_MONOMER

5. 4-[(1R)-1-Hydroxy-2-(methylamino)ethyl]-1,2-benzenediol:oxygen oxidoreductase(deaminating)(flavin-containing), EC 1.4.3.4
   H2O + R-adrenaline + dioxygen <=> 3,4-dihydroxymandelaldehyde + hydrogen peroxide + methylammonium  (intracellular)
   Genes: GFO_1974 or MetaCyc_GI79_1974_MONOMER

6. 3,4-Dihydroxymandelaldehyde:NAD+ oxidoreductase, EC 1.2.1.3, 1.2.1.5
   H(+) + H(+) + NADH(2-) + 3,4-dihydroxymandelate <=> 3,4-dihydroxymandelaldehyde + H2O + NAD(+)  (intracellular)
   Genes: MetaCyc_GI79_3401_MONOMER

7. 3,4-Dihydroxyphenylacetaldehyde:NAD+ oxidoreductase, EC 1.2.1.29, 1.2.1.3, 1.2.1.5
   2 H(+) + NADH(2-) + (3,4-dihydroxyphenyl)acetate <=> 3,4-dihydroxyphenylacetaldehyde + H2O + NAD(+)  (intracellular)
   Genes: MetaCyc_GI79_3401_MONOMER

8. 4-(2-Aminoethyl)-1,2-benzenediol:oxygen oxidoreductase(deaminating)(flavin-containing), EC 1.4.3.21, 1.4.3.4, 1.4.3.6, 1.4.9.2
   H2O + dopamine + dioxygen <=> 3,4-dihydroxyphenylacetaldehyde + NH4(+) + hydrogen peroxide  (intracellular)
   Genes: GFO_1974 or MetaCyc_GI79_1974_MONOMER

9. L-Normetanephrine:oxygen oxidoreductase (deaminating) (copper-containing), EC 1.4.3.4
   H2O + dioxygen + L-Normetanephrine <=> NH4(+) + 3-methoxy-4-hydroxyphenylglycolaldehyde + hydrogen peroxide  (intracellular)
   Genes: GFO_1974 or MetaCyc_GI79_1974_MONOMER

10. L-Metanephrine:oxygen oxidoreductase (deaminating) (flavin-containing), EC 1.4.3.4
   H(+) + H2O + dioxygen + Metanephrine <=> H(+) + 3-methoxy-4-hydroxyphenylglycolaldehyde + hydrogen peroxide + methylammonium  (intracellular)
   Genes: GFO_1974 or MetaCyc_GI79_1974_MONOMER

11. 3-Methoxy-4-hydroxyphenylglycolaldehyde:NAD+ oxidoreductase, EC 1.2.1.3, 1.2.1.5
   2 H(+) + NADH(2-) + vanillylmandelate <=> 3-methoxy-4-hydroxyphenylglycolaldehyde + H2O + NAD(+)  (intracellular)
   Genes: MetaCyc_GI79_3401_MONOMER

12. 4-Hydroxyphenylethanol:NAD+ oxidoreductase, EC 1.1.1.1, 1.1.1.90
   H(+) + NADH(2-) + (4-hydroxyphenyl)acetaldehyde <=> 2-(4-hydroxyphenyl)ethanol + NAD(+)  (intracellular)
   Genes: MetaCyc_GI79_760_MONOMER or MetaCyc_GI79_1574_MONOMER or MetaCyc_GI79_2086_MONOMER

13. 3-Methoxytyramine:oxygen oxidoreductase (deaminating) (copper-containing), EC 1.4.3.4
   H2O + 3-methoxytyramine + dioxygen <=> NH4(+) + hydrogen peroxide + (4-hydroxy-3-methoxyphenyl)acetaldehyde  (intracellular)
   Genes: GFO_1974

14. Tyramine:oxygen oxidoreductase(deaminating)(flavin-containing), EC 1.4.3.21, 1.4.3.22, 1.4.3.4, 1.4.3.6, 1.4.9.2
   H2O + dioxygen + tyramine <=> NH4(+) + hydrogen peroxide + (4-hydroxyphenyl)acetaldehyde  (intracellular)
   Genes: GFO_1974

15. L-Tyrosine:oxygen oxidoreductase (deaminating), EC 1.4.3.2
   H(+) + H2O + dioxygen + L-tyrosine zwitterion <=> H(+) + NH4(+) + 3-(4-hydroxyphenyl)pyruvate + hydrogen peroxide  (intracellular)
   Genes: GFO_0391 or GFO_1762 or GFO_2931

16. 4-Hydroxyphenylpyruvate:oxygen oxidoreductase (hydroxylating,decarboxylating), EC 1.13.11.27
   CO(2) + homogentisate <=> 3-(4-hydroxyphenyl)pyruvate + dioxygen  (intracellular)
   Genes: GFO_3170 or MetaCyc_GI79_3170_MONOMER

17. L-tyrosine:2-oxoglutarate aminotransferase, EC 2.6.1.1, 2.6.1.5, 2.6.1.57, 2.6.1.9
   2-oxoglutarate + L-tyrosine zwitterion <=> 3-(4-hydroxyphenyl)pyruvate + L-glutamate  (intracellular)
   Genes: GFO_0391 or GFO_2931 or GFO_1762

18. L-tyrosine:pyruvate aminotransferase, EC 2.6.1.58
   pyruvate + L-tyrosine zwitterion <=> 3-(4-hydroxyphenyl)pyruvate + L-alanine zwitterion  (intracellular)
   Genes: GFO_0391 or GFO_1762 or GFO_2931

19. Homogentisate:oxygen 1,2-oxidoreductase (decyclizing), EC 1.13.11.5
   H(+) + 4-maleylacetoacetate <=> homogentisate + dioxygen  (intracellular)
   Genes: GFO_3171 or MetaCyc_GI79_3171_MONOMER

20. R04777, EC 2.3.1.-
   H(+) + CoA + p-Hydroxyphenylacetylglycine <=> glycine + 4-Hydroxyphenylacetyl-CoA  (intracellular)
   Genes: GFO_0419 or GFO_1008 or GFO_1326 or GFO_1582 or GFO_1666 or GFO_2019 or GFO_2021 or GFO_2040 or GFO_2080 or GFO_3519 or GFO_3520

21. R03943, EC 2.1.1.-
   H(+) + S-adenosyl-L-homocysteine + Hordenine <=> S-adenosyl-L-methionine + N-methyltyraminium  (intracellular)
   Genes: GFO_0248 or GFO_1648 or GFO_2721

22. 4-fumarylacetoacetate fumarylhydrolase, EC 3.7.1.2
   H2O + 4-fumarylacetoacetate(2-) <=> H(+) + acetoacetate + fumarate(2-)  (intracellular)
   Genes: GFO_2263 or MetaCyc_GI79_2263_MONOMER